PHENYLALANINE METABOLISM in an organism or community that the file does not name
Subsystem of AUG15_reduced_model_CF_WT_P4_Bio141 (LewisLabUCSD/iCHO3K), a genome-scale metabolic model of an organism or community that the file does not name. It holds 10 reactions and 28 genes.

1. Phenylacetaldehyde:NAD+ oxidoreductase Phenylalanine metabolism / Styrene degradation EC:1.2.1.5 EC:1.2.1.39
   h2o + NAD+ + phenylacetaldehyde ⇌ 2 H+ + NADH + phenylacetic acid  (cytosol)
   Genes: Aldh1a3 or LOC100755596 or LOC100761706 or LOC100768654 or LOC100757658 or LOC100757371 or LOC100768367 or Aldh7a1 or Aldh9a1 or Aldh3b2 or Aldh1a2 or LOC100756470 or Aldh8a1

2. aldehyde dehydrogenase (phenylacetaldehyde, NADP), EC 1.2.1.19, 1.2.1.5
   h2o + NADP+ + phenylacetaldehyde → 2 H+ + NADPH + phenylacetic acid  (cytosol)
   Genes: Aldh1a3 or LOC100755596 or LOC100757658 or LOC100757371 or Aldh3b2 or LOC100756470

3. Catechol O-Methyltransferase
   s-adenosyl-l-methionine + 3,4-dihydroxymandelate ⇌ H+ + s-adenosyl-l-homocysteine + 3-methoxy-4-hydroxymandelate  (cytosol)
   Genes: Comt or LOC100751123

4. Peroxidase
   H+ [cytosol] + 2 h2o [cytosol] + H+ [endoplasmic reticulum] + 5,6-Dihydroxyindole [cytosol] ⇌ hydrogen peroxide [cytosol] + 2 h2o [endoplasmic reticulum] + dopamine o-quinone [cytosol]
   Genes: LOC100757792 or Tpo or Prdx6 or Lpo or Epx

5. phenylalanine transaminase, EC 2.6.1.1, 2.6.1.5, 2.6.1.57
   2-oxoglutarate + l-phenylalanine ⇌ l-glutamate(1-) + phenylpyruvate  (cytosol)
   Genes: Got1 or Got1l1

6. Phenylpyruvate:oxygen oxidoreductase (hydroxylating,decarboxylating), EC 1.13.11.27
   o2 + phenylpyruvate → co2 + 2-hydroxyphenylacetate  (cytosol)
   Genes: Hpd or Hpdl

7. phenylalanine transaminase (m), EC 2.6.1.1, 2.6.1.5, 2.6.1.57
   2-oxoglutarate + l-phenylalanine ⇌ l-glutamate(1-) + phenylpyruvate  (mitochondrion)
   Genes: Tat or Got2

8. L-Phenylalanine,tetrahydrobiopterin:oxygen oxidoreductase (4-hydroxylating)
   o2 + l-phenylalanine + tetrahydrobiopterin → l-tyrosine + tetrahydrobiopterin-4a-carbinolamine  (cytosol)
   Genes: Pah

9. L-Tyrosine:Oxygen Oxidoreductase
   hydrogen peroxide + l-tyrosine → h2o + 3,4-dihydroxy-l-phenylalanine; L-Dopa  (cytosol)
   Genes: LOC100752294

10. L-Tyrosine, L-Dopa:Oxygen Oxidoreductase
   o2 + l-tyrosine → h2o + l-dopaquinone  (cytosol)
   Genes: LOC100752294

Genes: Aldh1a3, LOC100755596, LOC100761706, LOC100768654, LOC100757658, LOC100757371, LOC100768367, Aldh7a1, Aldh9a1, Aldh3b2, Aldh1a2, LOC100756470, Aldh8a1, LOC100752294, Comt, LOC100751123, LOC100757792, Tpo, Prdx6, Lpo, Epx, Got1, Got1l1, Tat, Got2, Pah, Hpd, Hpdl